Terpenoid backbone biosynthesis in Buchnera aphidicola subsp. Acyrthosiphon pisum (strain JF98)
Subsystem of Path2Models BMID000000140315, a genome-scale metabolic model of Buchnera aphidicola subsp. Acyrthosiphon pisum (strain JF98). It holds 13 reactions and 15 genes.
The model assigns no subsystems; reactions are grouped by the KEGG pathway of their KEGG reaction, so a group may be only a fragment of its pathway. Arrows are two-way because the pipeline did not curate directions.

1. 1-Deoxy-D-xylulose-5-phosphate pyruvate-lyase (carboxylating), EC 2.2.1.7
   H(+) + pyruvate + D-glyceraldehyde 3-phosphate ⇌ CO(2) + 1-deoxy-D-xylulose 5-phosphate(2-)  (intracellular)
   Genes: CWU_03045 or MetaCyc_BU464_MONOMER

2. 1-Deoxy-D-xylulose-5-phosphate isomeroreductase, EC 1.1.1.267
   H(+) + NADPH + 1-deoxy-D-xylulose 5-phosphate(2-) ⇌ 2-C-methyl-D-erythritol 4-phosphate(2-) + NADP(+)  (intracellular)
   Genes: CWU_01545 or MetaCyc_BU235_MONOMER

3. CTP: 2-C-Methyl-D-erythritol 4-phosphate cytidylyltransferase, EC 2.7.7.60
   H(+) + diphosphate(3-) + 4-CDP-2-C-methyl-D-erythritol(2-) ⇌ H(+) + 2-C-methyl-D-erythritol 4-phosphate(2-) + CTP(3-)  (intracellular)
   Genes: CWU_02715

4. dimethyallyl diphosphate:NADP+ oxidoreductase, EC 1.17.1.2
   Dimethylallyl diphosphate + H2O + NADP(+) ⇌ H(+) + NADPH + 1-hydroxy-2-methyl-2-(E)-butenyl 4-diphosphate  (intracellular)
   Genes: CWU_00950 or MetaCyc_BU147_MONOMER

5. (E)-4-hydroxy-3-methylbut-2-en-1-yl-diphosphate:oxidized ferredoxin oxidoreductase (hydrating), EC 1.17.7.1
   H(+) + 2-C-methyl-D-erythritol 2,4-cyclic diphosphate(2-) + 2 reduced ferredoxin ⇌ 2 oxidized ferredoxin + H2O + 1-hydroxy-2-methyl-2-(E)-butenyl 4-diphosphate  (intracellular)
   Genes: CWU_01870 or MetaCyc_BU287_MONOMER

6. R08210, EC 1.17.1.2
   Dimethylallyl diphosphate + H2O + NAD(+) ⇌ H(+) + NADH(2-) + 1-hydroxy-2-methyl-2-(E)-butenyl 4-diphosphate  (intracellular)
   Genes: CWU_00950

7. isopentenyl-diphosphate:NAD(P)+ oxidoreductase, EC 1.17.1.2
   H2O + NADP(+) + Isopentenyl diphosphate ⇌ H(+) + NADPH + 1-hydroxy-2-methyl-2-(E)-butenyl 4-diphosphate  (intracellular)
   Genes: CWU_00950 or MetaCyc_BU147_MONOMER

8. isopentenyl-diphosphate:NAD+ oxidoreductase, EC 1.17.1.2
   H2O + NAD(+) + Isopentenyl diphosphate ⇌ H(+) + NADH(2-) + 1-hydroxy-2-methyl-2-(E)-butenyl 4-diphosphate  (intracellular)
   Genes: CWU_00950

9. ATP:4-(Cytidine 5'-diphospho)-2-C-methyl-D-erythritol 2-phosphotransferase, EC 2.7.1.148
   H(+) + 4-CDP-2-C-methyl-D-erythritol 2-phosphate + ADP ⇌ 4-CDP-2-C-methyl-D-erythritol(2-) + ATP  (intracellular)
   Genes: CWU_01105

10. 2-Phospho-4-(cytidine 5'-diphospho)-2-C-methyl-D-erythritol CMP-lyase (cyclizing), EC 4.6.1.12
   4-CDP-2-C-methyl-D-erythritol 2-phosphate ⇌ 2-C-methyl-D-erythritol 2,4-cyclic diphosphate(2-) + CMP  (intracellular)
   Genes: CWU_02710 or MetaCyc_BU419_MONOMER

11. GPPSYN-RXN, EC 2.5.1.1, 2.5.1.10, 2.5.1.29
   Dimethylallyl diphosphate + Isopentenyl diphosphate ⇌ Geranyl diphosphate + diphosphate(3-)  (intracellular)
   Genes: CWU_03050 or MetaCyc_BU465_MONOMER

12. Geranyl-diphosphate:isopentenyl-diphosphate geranyltrans-transferase, EC 2.5.1.1, 2.5.1.10, 2.5.1.29
   Geranyl diphosphate + Isopentenyl diphosphate ⇌ diphosphate(3-) + Farnesyl diphosphate  (intracellular)
   Genes: CWU_03050 or MetaCyc_BU465_MONOMER

13. (2E,6E)-farnesyl-diphosphate:isopentenyl-diphosphate cistransferase (adding 8 isopentenyl units), EC 2.5.1.31
   Farnesyl diphosphate + 8 Isopentenyl diphosphate ⇌ 8 diphosphate(3-) + Undecaprenyl diphosphate  (intracellular)
   Genes: CWU_01550